# Aminobenzoate degradation - Vibrio cholerae O1 El Tor MS6
KEGG pathway vcs00627
Organism: Vibrio cholerae O1 El Tor MS6 (Prokaryotes > Bacteria > other Gammaproteobacteria > Vibrio)
Genes are placed on KEGG's reference pathway by orthology. The organism may not use every step.
Class: Metabolism > Xenobiotics biodegradation and metabolism

[Reactions]
  Benzoyl phosphate => Benzoate. Benzoyl phosphate + H2O <=> Benzoate + Orthophosphate (R01421, EC 3.6.1.7). Catalysed by acylphosphatase: MS6_1131.
  Phenol => 4-Hydroxybenzoate. 4-Hydroxybenzoate <=> Phenol + CO2 (R01238, EC 4.1.1.61). Catalysed by flavin prenyltransferase: MS6_2265.
